ketogenesis in an organism or community that the file does not name
Subsystem of Mada85 (Talon-Jost/SynCom), a genome-scale metabolic model of an organism or community that the file does not name. It holds 5 reactions and 10 genes.

1. (S)-3-hydroxy-3-methylglutaryl-CoA acetoacetate-lyase (acetyl-CoA-forming) (rxn00991_c0), EC 4.1.3.4
   HMG-CoA → Acetyl-CoA + Acetoacetate  (cytosol)
   Genes: gnl_DSMZ_unitig_0_quiver_consensus_377842_378732

2. Acetyl-CoA:acetyl-CoA C-acetyltransferase (rxn00178_c0), EC 2.3.1.16, 2.3.1.9
   2 Acetyl-CoA ⇌ CoA + Acetoacetyl-CoA  (cytosol)
   Genes: gnl_DSMZ_unitig_0_quiver_consensus_118994_117825 or gnl_DSMZ_unitig_0_quiver_consensus_1453431_1452274 or gnl_DSMZ_unitig_0_quiver_consensus_1499749_1500939 or gnl_DSMZ_unitig_0_quiver_consensus_3282040_3280847 or gnl_DSMZ_unitig_0_quiver_consensus_40658_41860 or gnl_DSMZ_unitig_0_quiver_consensus_521762_522949

3. butanoyl-CoA:acetyl-CoA C-butanoyltransferase (rxn00874_c0), EC 2.3.1.9, 2.3.1.16
   Acetyl-CoA + Butyryl-CoA ⇌ CoA + 3-Oxohexanoyl-CoA  (cytosol)
   Genes: gnl_DSMZ_unitig_0_quiver_consensus_1499749_1501008 or gnl_DSMZ_unitig_0_quiver_consensus_2292460_2293506

4. (R)-3-Hydroxybutanoate:NAD+ oxidoreductase (rxn00992_c0), EC 1.1.1.30
   NAD + (R)-3-Hydroxybutanoate ⇌ H+ + NADH + Acetoacetate  (cytosol)
   Genes: gnl_DSMZ_unitig_0_quiver_consensus_1446539_1445805

5. 3-hydroxy-3-(4-methylpent-3-en-1-yl)glutaryl-CoA acetate-lyase (7-methyl-3-oxooct-6-enoyl-CoA-forming) (rxn07879_c0), EC 4.1.3.4
   3-Hydroxy-3-(4-methylpent-3-en-1-yl)glutaryl-CoA ⇌ Acetate + 7-Methyl-3-oxo-6-octenoyl-CoA  (cytosol)
   Genes: gnl_DSMZ_unitig_0_quiver_consensus_377842_378732